# 2-Oxocarboxylic acid metabolism - Myroides profundi
KEGG pathway mpw01210
Organism: Myroides profundi (Prokaryotes > Bacteria > Bacteroidota > Myroides)
Projected from a reference pathway through KEGG orthologs, so not all of it need apply to this organism.
Class: Pathway map

2-Oxocarboxylic acids, also called 2-oxo acids and alpha-keto acids, are the most elementary set of metabolites that includes pyruvate (2-oxopropanoate), 2-oxobutanoate, oxaloacetate (2-oxosuccinate) and 2-oxoglutarate. This diagram illustrates the architecture of chain extension and modification reaction modules for 2-oxocarboxylic acids. The chain extension module RM001 is a tricarboxylic pathway where acetyl-CoA derived carbon is used to extend the chain length by one. The chain modification modules RM002 (including RM032) and RM033, together with a reductive amination step (RC00006 or RC00036), generate basic and branched-chain amino acids, respectively. The modification module RM030 is used in the biosynthesis of glucosinolates, a class of plant secondary metabolites, for conversion to oxime followed by addition of thio-glucose moiety. Furthermore, the chain extension from 2-oxoadipate to 2-oxosuberate is followed by coenzyme B biosynthesis in methonogenic archaea.

Valine/isoleucine biosynthesis, pyruvate => valine / 2-oxobutanoate => isoleucine (module M00019, complete in this genome):
1) Pyruvate => (S)-2-Acetolactate. (S)-2-Acetolactate + CO2 <=> 2 Pyruvate (R00226, EC 2.2.1.6). Catalysed by acetolactate synthase I/II/III large subunit: MPR_2400; acetolactate synthase I/III small subunit: MPR_2399.
2) (S)-2-Acetolactate <=> 3-Hydroxy-3-methyl-2-oxobutanoic acid (R05071, EC 1.1.1.86). Catalysed by ketol-acid reductoisomerase: MPR_2398.
3) 3-Hydroxy-3-methyl-2-oxobutanoic acid => (R)-2,3-Dihydroxy-3-methylbutanoate. (R)-2,3-Dihydroxy-3-methylbutanoate + NADP+ <=> 3-Hydroxy-3-methyl-2-oxobutanoic acid + NADPH + H+ (R04440, EC 1.1.1.86). Catalysed by ketol-acid reductoisomerase: MPR_2398.
- Alternative to steps 2-3: (S)-2-Acetolactate => (R)-2,3-Dihydroxy-3-methylbutanoate. (R)-2,3-Dihydroxy-3-methylbutanoate + NADP+ <=> (S)-2-Acetolactate + NADPH + H+ (R04439, EC 1.1.1.86). Catalysed by ketol-acid reductoisomerase: MPR_2398.
4) (R)-2,3-Dihydroxy-3-methylbutanoate => 3-Methyl-2-oxobutanoic acid. (R)-2,3-Dihydroxy-3-methylbutanoate <=> 3-Methyl-2-oxobutanoic acid + H2O (R04441, EC 4.2.1.9). Catalysed by dihydroxy-acid dehydratase: MPR_2401.
5) 3-Methyl-2-oxobutanoic acid <=> L-Valine. L-Valine + 2-Oxoglutarate <=> 3-Methyl-2-oxobutanoic acid + L-Glutamate (R01214, EC 2.6.1.42). Catalysed by branched-chain amino acid aminotransferase: MPR_0857, MPR_2536.
6) New starting compound: 2-Oxobutanoate => (S)-2-Aceto-2-hydroxybutanoate. Pyruvate + 2-Oxobutanoate <=> (S)-2-Aceto-2-hydroxybutanoate + CO2 (R08648, EC 2.2.1.6). Catalysed by acetolactate synthase I/II/III large subunit: MPR_2400; acetolactate synthase I/III small subunit: MPR_2399.
7) (S)-2-Aceto-2-hydroxybutanoate <=> (R)-3-Hydroxy-3-methyl-2-oxopentanoate (R05069, EC 1.1.1.86). Catalysed by ketol-acid reductoisomerase: MPR_2398.
8) (R)-3-Hydroxy-3-methyl-2-oxopentanoate => (R)-2,3-Dihydroxy-3-methylpentanoate. (R)-2,3-Dihydroxy-3-methylpentanoate + NADP+ <=> (R)-3-Hydroxy-3-methyl-2-oxopentanoate + NADPH + H+ (R05068, EC 1.1.1.86). Catalysed by ketol-acid reductoisomerase: MPR_2398.
9) (R)-2,3-Dihydroxy-3-methylpentanoate => (S)-3-Methyl-2-oxopentanoic acid. (R)-2,3-Dihydroxy-3-methylpentanoate <=> (S)-3-Methyl-2-oxopentanoic acid + H2O (R05070, EC 4.2.1.9). Catalysed by dihydroxy-acid dehydratase: MPR_2401.
10) (S)-3-Methyl-2-oxopentanoic acid <=> L-Isoleucine. L-Isoleucine + 2-Oxoglutarate <=> (S)-3-Methyl-2-oxopentanoic acid + L-Glutamate (R02199, EC 2.6.1.42). Catalysed by branched-chain amino acid aminotransferase: MPR_0857, MPR_2536.

Citrate cycle, first carbon oxidation, oxaloacetate => 2-oxoglutarate (module M00010, complete in this genome):
1) Oxaloacetate + Acetyl-CoA => Citrate. Citrate + CoA <=> Acetyl-CoA + H2O + Oxaloacetate (R00351, EC 2.3.3.1). Catalysed by citrate synthase: MPR_3095.
2) Citrate => Isocitrate. Citrate <=> cis-Aconitate + H2O (R01325, EC 4.2.1.3). Catalysed by aconitate hydratase: MPR_1025, MPR_1590; aconitate hydratase 2 / 2-methylisocitrate dehydratase: MPR_1023. Then: Isocitrate <=> cis-Aconitate + H2O (R01900, EC 4.2.1.3). Catalysed by aconitate hydratase: MPR_1025, MPR_1590; aconitate hydratase 2 / 2-methylisocitrate dehydratase: MPR_1023. Alternatively: Citrate <=> Isocitrate (R01324, EC 4.2.1.3). Catalysed by aconitate hydratase: MPR_1025, MPR_1590; aconitate hydratase 2 / 2-methylisocitrate dehydratase: MPR_1023.
3) Isocitrate => 2-Oxoglutarate. Isocitrate + NADP+ <=> Oxalosuccinate + NADPH + H+ (R01899, EC 1.1.1.42). Catalysed by isocitrate dehydrogenase: MPR_2934. Then: Oxalosuccinate <=> 2-Oxoglutarate + CO2 (R00268, EC 1.1.1.42). Catalysed by isocitrate dehydrogenase: MPR_2934. Alternatively: Isocitrate + NADP+ <=> 2-Oxoglutarate + CO2 + NADPH + H+ (R00267, EC 1.1.1.42). Catalysed by isocitrate dehydrogenase: MPR_2934.

Leucine biosynthesis, 2-oxoisovalerate => 2-oxoisocaproate (module M00432, complete in this genome):
1) 3-Methyl-2-oxobutanoic acid + Acetyl-CoA => alpha-Isopropylmalate. alpha-Isopropylmalate + CoA <=> Acetyl-CoA + 3-Methyl-2-oxobutanoic acid + H2O (R01213, EC 2.3.3.13). Catalysed by 2-isopropylmalate synthase: MPR_0936.
2) alpha-Isopropylmalate => (2R,3S)-3-Isopropylmalate. alpha-Isopropylmalate <=> 2-Isopropylmaleate + H2O (R03968, EC 4.2.1.33). Catalysed by 3-isopropylmalate/(R)-2-methylmalate dehydratase large subunit: MPR_0935; 3-isopropylmalate/(R)-2-methylmalate dehydratase small subunit: MPR_0934. Then: (2R,3S)-3-Isopropylmalate <=> 2-Isopropylmaleate + H2O (R04001, EC 4.2.1.33). Catalysed by 3-isopropylmalate/(R)-2-methylmalate dehydratase large subunit: MPR_0935; 3-isopropylmalate/(R)-2-methylmalate dehydratase small subunit: MPR_0934.
3) (2R,3S)-3-Isopropylmalate => 4-Methyl-2-oxopentanoate. (2R,3S)-3-Isopropylmalate + NAD+ <=> (2S)-2-Isopropyl-3-oxosuccinate + NADH + H+ (R04426, EC 1.1.1.85). Catalysed by 3-isopropylmalate dehydrogenase: MPR_0933. Then: 4-Methyl-2-oxopentanoate + CO2 <=> (2S)-2-Isopropyl-3-oxosuccinate (R01652). Non-enzymatic.

Ornithine biosynthesis, glutamate => ornithine (module M00028, partly present):
1) L-Glutamate => N-Acetyl-L-glutamate. Reaction R00259. No gene is listed for this step.
2) N-Acetyl-L-glutamate => N-Acetyl-L-glutamate 5-phosphate. ATP + N-Acetyl-L-glutamate <=> ADP + N-Acetyl-L-glutamate 5-phosphate (R02649, EC 2.7.2.8). Catalysed by acetylglutamate kinase: MPR_3622.
3) N-Acetyl-L-glutamate 5-phosphate => N-Acetyl-L-glutamate 5-semialdehyde. N-Acetyl-L-glutamate 5-semialdehyde + Orthophosphate + NADP+ <=> N-Acetyl-L-glutamate 5-phosphate + NADPH + H+ (R03443, EC 1.2.1.38). Catalysed by N-acetyl-gamma-glutamyl-phosphate reductase: MPR_3625.
4) N-Acetyl-L-glutamate 5-semialdehyde => N-Acetylornithine. N-Acetylornithine + 2-Oxoglutarate <=> N-Acetyl-L-glutamate 5-semialdehyde + L-Glutamate (R02283, EC 2.6.1.11). Catalysed by acetylornithine/N-succinyldiaminopimelate aminotransferase: MPR_1130, MPR_3624.
5) N-Acetylornithine => L-Ornithine. N-Acetylornithine + H2O <=> Acetate + L-Ornithine (R00669, EC 3.5.1.16). Catalysed by acetylornithine deacetylase: MPR_3621.

Isoleucine biosynthesis, pyruvate => 2-oxobutanoate (module M00535, partly present):
1) Pyruvate => (R)-2-Methylmalate. Reaction R07399. No gene is listed for this step.
2) (R)-2-Methylmalate => 2-Methylmaleate. (R)-2-Methylmalate <=> 2-Methylmaleate + H2O (R03896, EC 4.2.1.35). Catalysed by 3-isopropylmalate/(R)-2-methylmalate dehydratase large subunit: MPR_0935; 3-isopropylmalate/(R)-2-methylmalate dehydratase small subunit: MPR_0934.
3) 2-Methylmaleate => D-erythro-3-Methylmalate. 2-Methylmaleate + H2O <=> D-erythro-3-Methylmalate (R03898, EC 4.2.1.35). Catalysed by 3-isopropylmalate/(R)-2-methylmalate dehydratase large subunit: MPR_0935; 3-isopropylmalate/(R)-2-methylmalate dehydratase small subunit: MPR_0934.
4) D-erythro-3-Methylmalate => 2-Oxobutanoate. 2-Oxobutanoate + CO2 + NADH + H+ <=> D-erythro-3-Methylmalate + NAD+ (R00994, EC 1.1.1.85). Catalysed by 3-isopropylmalate dehydrogenase: MPR_0933.

Further reactions:
- L-Aspartate => 4-Phospho-L-aspartate. ATP + L-Aspartate <=> ADP + 4-Phospho-L-aspartate (R00480, EC 2.7.2.4). Catalysed by aspartate kinase: MPR_0197, MPR_0752.
- 4-Phospho-L-aspartate => L-Aspartate 4-semialdehyde. L-Aspartate 4-semialdehyde + Orthophosphate + NADP+ <=> 4-Phospho-L-aspartate + NADPH + H+ (R02291, EC 1.2.1.11). Catalysed by aspartate-semialdehyde dehydrogenase: MPR_0267.
- Links 2-Oxoglutarate + L-Phenylalanine and L-Glutamate + Phenylpyruvate. L-Phenylalanine + 2-Oxoglutarate <=> Phenylpyruvate + L-Glutamate (R00694, EC 2.6.1.1). Catalysed by aspartate aminotransferase: MPR_0429, MPR_2555.
- Links 2-Oxoglutarate + L-Tyrosine and L-Glutamate + 3-(4-Hydroxyphenyl)pyruvate. L-Tyrosine + 2-Oxoglutarate <=> 3-(4-Hydroxyphenyl)pyruvate + L-Glutamate (R00734, EC 2.6.1.1). Catalysed by aspartate aminotransferase: MPR_0429, MPR_2555.
- 2-Oxoglutarate => Succinyl-CoA. 2-Oxoglutarate + CoA + NAD+ <=> Succinyl-CoA + CO2 + NADH + H+ (R08549, EC 1.2.1.105). Catalysed by 2-oxoglutarate dehydrogenase E1 component: MPR_0475; dihydrolipoyl dehydrogenase: MPR_0775, MPR_0826, MPR_1814; 2-oxoglutarate dehydrogenase E2 component (dihydrolipoamide succinyltransferase): MPR_0476, MPR_3056.
- 2-Oxoadipate => Glutaryl-CoA. 2-Oxoadipate + CoA + NAD+ <=> Glutaryl-CoA + CO2 + NADH + H+ (R01933, EC 1.2.1.-). Catalysed by dihydrolipoyl dehydrogenase: MPR_0775, MPR_0826, MPR_1814; 2-oxoglutarate dehydrogenase E2 component (dihydrolipoamide succinyltransferase): MPR_0476, MPR_3056.
- Pyruvate => Acetyl-CoA. Pyruvate + CoA + NAD+ <=> Acetyl-CoA + CO2 + NADH + H+ (R00209, EC 1.2.1.104). Catalysed by pyruvate dehydrogenase E1 component subunit alpha: MPR_3204; pyruvate dehydrogenase E1 component subunit beta: MPR_0639; dihydrolipoyl dehydrogenase: MPR_0775, MPR_0826, MPR_1814; pyruvate dehydrogenase E2 component (dihydrolipoyllysine-residue acetyltransferase): MPR_3203.
- 3-Methyl-2-oxobutanoic acid => 2-Methylpropanoyl-CoA. 3-Methyl-2-oxobutanoic acid + CoA + NAD+ <=> 2-Methylpropanoyl-CoA + CO2 + NADH + H+ (R01210, EC 1.2.1.25). Catalysed by dihydrolipoyl dehydrogenase: MPR_0775, MPR_0826, MPR_1814; 2-oxoisovalerate dehydrogenase E1 component: MPR_1189.
- 2-Oxobutanoate <=> (S)-2-Aminobutanoate. (S)-2-Aminobutanoate + 2-Oxoglutarate <=> 2-Oxobutanoate + L-Glutamate (R10991, EC 2.6.1.42). Catalysed by branched-chain amino acid aminotransferase: MPR_0857, MPR_2536.
- (S)-3-Methyl-2-oxopentanoic acid => (S)-2-Methylbutanoyl-CoA. (S)-3-Methyl-2-oxopentanoic acid + CoA + NAD+ <=> (S)-2-Methylbutanoyl-CoA + CO2 + NADH + H+ (R03171, EC 1.2.1.25). Catalysed by dihydrolipoyl dehydrogenase: MPR_0775, MPR_0826, MPR_1814; 2-oxoisovalerate dehydrogenase E1 component: MPR_1189.
- Oxaloacetate <=> L-Aspartate. L-Aspartate + 2-Oxoglutarate <=> Oxaloacetate + L-Glutamate (R00355, EC 2.6.1.1). Catalysed by aspartate aminotransferase: MPR_0429, MPR_2555.
- alpha-Isopropylmalate => (2R,3S)-3-Isopropylmalate. (2R,3S)-3-Isopropylmalate <=> alpha-Isopropylmalate (R10170, EC 4.2.1.33). Catalysed by 3-isopropylmalate/(R)-2-methylmalate dehydratase large subunit: MPR_0935; 3-isopropylmalate/(R)-2-methylmalate dehydratase small subunit: MPR_0934.
- (2R,3S)-3-Isopropylmalate => 4-Methyl-2-oxopentanoate. (2R,3S)-3-Isopropylmalate + NAD+ <=> 4-Methyl-2-oxopentanoate + CO2 + NADH + H+ (R10052, EC 1.1.1.85). Catalysed by 3-isopropylmalate dehydrogenase: MPR_0933.
- 4-Methyl-2-oxopentanoate <=> L-Leucine. L-Leucine + 2-Oxoglutarate <=> 4-Methyl-2-oxopentanoate + L-Glutamate (R01090, EC 2.6.1.42). Catalysed by branched-chain amino acid aminotransferase: MPR_0857, MPR_2536.
- 4-Methyl-2-oxopentanoate => 3-Methylbutanoyl-CoA. 4-Methyl-2-oxopentanoate + CoA + NAD+ <=> 3-Methylbutanoyl-CoA + CO2 + NADH + H+ (R01651, EC 1.2.1.25). Catalysed by dihydrolipoyl dehydrogenase: MPR_0775, MPR_0826, MPR_1814; 2-oxoisovalerate dehydrogenase E1 component: MPR_1189.
- 2-(2'-Methylthio)ethylmalic acid <=> 3-(2'-Methylthio)ethylmalic acid (R08620, EC 4.2.1.170). Catalysed by 3-isopropylmalate/(R)-2-methylmalate dehydratase large subunit: MPR_0935.
- Links 2-Oxo-5-methylthiopentanoic acid and Homomethionine. 2-Oxo-5-methylthiopentanoic acid + L-Amino acid <=> Homomethionine + 2-Oxo acid (R08622, EC 2.6.1.-). Catalysed by branched-chain amino acid aminotransferase: MPR_0857, MPR_2536.
- 2-(3'-Methylthio)propylmalic acid <=> 3-(3'-Methylthio)propylmalic acid (R08624, EC 4.2.1.170). Catalysed by 3-isopropylmalate/(R)-2-methylmalate dehydratase large subunit: MPR_0935.
- Links 2-Oxo-6-methylthiohexanoic acid and Dihomomethionine. 2-Oxo-6-methylthiohexanoic acid + L-Amino acid <=> Dihomomethionine + 2-Oxo acid (R08626, EC 2.6.1.-). Catalysed by branched-chain amino acid aminotransferase: MPR_0857, MPR_2536.
- 2-(4'-Methylthio)butylmalic acid <=> 3-(4'-Methylthio)butylmalic acid (R08628, EC 4.2.1.170). Catalysed by 3-isopropylmalate/(R)-2-methylmalate dehydratase large subunit: MPR_0935.
- 2-(5'-Methylthio)pentylmalic acid <=> 3-(5'-Methylthio)pentylmalic acid (R08634, EC 4.2.1.170). Catalysed by 3-isopropylmalate/(R)-2-methylmalate dehydratase large subunit: MPR_0935.
- 2-(6'-Methylthio)hexylmalic acid <=> 3-(6'-Methylthio)hexylmalic acid (R08641, EC 4.2.1.170). Catalysed by 3-isopropylmalate/(R)-2-methylmalate dehydratase large subunit: MPR_0935.
- 2-(7'-Methylthio)heptylmalic acid <=> 3-(7'-Methylthio)heptylmalic acid (R08645, EC 4.2.1.170). Catalysed by 3-isopropylmalate/(R)-2-methylmalate dehydratase large subunit: MPR_0935.

Modules complete in this genome:
- Valine/isoleucine biosynthesis, pyruvate => valine / 2-oxobutanoate => isoleucine (M00019)
- Citrate cycle, first carbon oxidation, oxaloacetate => 2-oxoglutarate (M00010)
- Citrate cycle, second carbon oxidation, 2-oxoglutarate => oxaloacetate (M00011)
- Leucine biosynthesis, 2-oxoisovalerate => 2-oxoisocaproate (M00432)
- Pyruvate oxidation, pyruvate => acetyl-CoA (M00307)

Related pathways:
- Citrate cycle (TCA cycle); Arginine biosynthesis; Alanine, aspartate and glutamate metabolism; Glycine, serine and threonine metabolism; Cysteine and methionine metabolism; Valine, leucine and isoleucine biosynthesis; Lysine biosynthesis; Lysine degradation; Pyruvate metabolism; Propanoate metabolism; Methane metabolism
